Pichia pastoris (edkerk/PichiaPastoris-GEM): Glycolysis / Gluconeogenesis
Organism: Komagataella pastoris
13 reactions and 20 genes.

reaction | equation | compartment | EC | gene rule | PMID
r891: 2-phospho-D-glycerate hydro-lyase (phosphoenolpyruvate-forming) | 2-Phospho-D-glycerate_C3H7O7P <=> H2O_H2O + Phosphoenolpyruvate_C3H5O6P | cytosol | - | PAS_chr3_0082 | -
r576: ATP:pyruvate 2-O-phosphotransferase | ADP_C10H15N5O10P2 + Phosphoenolpyruvate_C3H5O6P => ATP_C10H16N5O13P3 + Pyruvate_C3H4O3 | cytosol | - | PAS_chr2-1_0769 | -
r552: ATP:alpha-D-glucose 6-phosphotransferase | ATP_C10H16N5O13P3 [cytosol] + alpha-D-Glucose_C6H12O6 [extracellular] => ADP_C10H15N5O10P2 [cytosol] + alpha-D-Glucose 6-phosphate_C6H13O9P [cytosol] | several | - | (PAS_chr3_1192) or (PAS_chr4_0624) or (PAS_chr1-4_0447) or (PAS_chr1-4_0561) | -
r596: ATP:3-phospho-D-glycerate 1-phosphotransferase | ATP_C10H16N5O13P3 + 3-Phospho-D-glycerate_C3H7O7P <=> ADP_C10H15N5O10P2 + 3-Phospho-D-glyceroyl phosphate_C3H8O10P2 | cytosol | - | PAS_chr1-4_0292 | -
r146: D-glyceraldehyde-3-phosphate:NAD+ oxidoreductase (phosphorylating) | Orthophosphate_H3PO4 + D-Glyceraldehyde 3-phosphate_C3H7O6P + NAD+_C21H28N7O14P2 <=> 3-Phospho-D-glyceroyl phosphate_C3H8O10P2 + NADH_C21H29N7O14P2 + H+_H | cytosol | - | PAS_chr2-1_0437 | -
r736: D-Glucose-6-phosphate phosphohydrolase | alpha-D-Glucose 6-phosphate_C6H13O9P + H2O_H2O => alpha-D-Glucose_C6H12O6 + Orthophosphate_H3PO4 | cytosol | - | - | -
r975: D-Glucose 1-epimerase | alpha-D-Glucose_C6H12O6 <=> beta-D-Glucose_C6H12O6 | cytosol | - | - | -
r984: beta-D-Glucose 6-phosphate ketol-isomerase | alpha-D-Glucose 6-phosphate_C6H13O9P <=> beta-D-Fructose 6-phosphate_C6H13O9P | cytosol | - | PAS_chr3_0456 | -
r557: ATP:D-fructose-6-phosphate 1-phosphotransferase | ATP_C10H16N5O13P3 + beta-D-Fructose 6-phosphate_C6H13O9P => ADP_C10H15N5O10P2 + beta-D-Fructose 1,6-bisphosphate_C6H14O12P2 | cytosol | - | PAS_chr1-4_0047 and PAS_chr2-1_0402 and PAS_chr4_0308 | -
r706: beta-D-Fructose 1,6-bisphosphate 1-phosphohydrolase | H2O_H2O + beta-D-Fructose 1,6-bisphosphate_C6H14O12P2 => Orthophosphate_H3PO4 + beta-D-Fructose 6-phosphate_C6H13O9P | cytosol | - | PAS_chr3_0868 | -
r872: beta-D-fructose-1,6-bisphosphate D-glyceraldehyde-3-phosphate-lyase | beta-D-Fructose 1,6-bisphosphate_C6H14O12P2 <=> Glycerone phosphate_C3H7O6P + D-Glyceraldehyde 3-phosphate_C3H7O6P | cytosol | - | (PAS_chr1-1_0072) or (PAS_chr1-1_0319) | -
r978: D-glyceraldehyde-3-phosphate aldose-ketose-isomerase | D-Glyceraldehyde 3-phosphate_C3H7O6P <=> Glycerone phosphate_C3H7O6P | cytosol | - | PAS_chr3_0951 | -
r988: 2-Phospho-D-glycerate 2,3-phosphomutase | 2-Phospho-D-glycerate_C3H7O7P <=> 3-Phospho-D-glycerate_C3H7O7P | cytosol | - | (PAS_chr3_0826) or (PAS_chr1-1_0427) or (PAS_chr2-2_0177) or (PAS_chr3_0693) | -